Methionine and cysteine metabolism in Staphylococcus aureus subsp aureus 21305
Subsystem of AGORA2 Staphylococcus aureus subsp aureus 21305, a genome-scale metabolic model of Staphylococcus aureus subsp aureus 21305, version 2.01. It holds 19 reactions and 20 genes.

- 5 Methyltetrahydropteroyltri L glutamate + S-Adenosyl-L-homocysteine + proton <-> S-Adenosyl-L-methionine + Tetrahydropteroyltri L glutamate in the cytosol. Methyltransferase (EC 2.1.1.-), encoded by SA21305_RS06350.
- S-Adenosyl-L-homocysteine + Water <-> Adenine + S-Ribosyl-L-homocysteine in the cytosol. S-adenosylhomocysteine nucleosidase reversible (EC 3.2.2.9), encoded by SA21305_RS16140 and SA21305_RS16140.
- S-Ribosyl-L-homocysteine -> 4,5-dihydroxy-2,3-pentanedione + L-homocysteine in the cytosol. S-ribosylhomocysteine cleavage enzyme (EC 4.4.1.21), encoded by SA21305_RS05755.
- L-homocysteine + L-serine -> L-cystathionine + Water in the cytosol. Cystathionine Beta-Synthase (EC 4.2.1.22), encoded by 904759.3.2591_5.peg or 904759.3.2653_8.peg.
- L-cystathionine + Water -> 2-Oxobutanoate + L-cysteine + Ammonium in the cytosol. Cystathionine G-Lyase (EC 4.4.1.1), encoded by SA21305_RS17560.
- Water + O-Succinyl-L-homoserine <-> 2-Oxobutanoate + proton + Ammonium + Succinate in the cytosol. O-succinylhomoserine lyase (elimination), reversible (EC 4.2.99.9), encoded by SA21305_RS06335.
- L-cysteine + O-Succinyl-L-homoserine <-> L-cystathionine + proton + Succinate in the cytosol. O-succinylhomoserine lyase reversible (EC 4.2.99.9), encoded by SA21305_RS06335.
- L-cystathionine + Water -> L-homocysteine + Ammonium + Pyruvate in the cytosol. cystathionine b-lyase (EC 4.4.1.8), encoded by SA21305_RS06340.
- 5-Methyltetrahydrofolate + L-homocysteine -> proton + L-methionine + 5,6,7,8-Tetrahydrofolate in the cytosol. Methionine Synthase (EC 2.1.1.13), no gene assigned.
- ATP + Water + L-methionine -> S-Adenosyl-L-methionine + hydrogenphosphate + Diphosphate in the cytosol. Methionine Adenosyltransferase (EC 2.5.1.6), encoded by SA21305_RS10140.
- L-Methionine Sulfoxide + Reduced thioredoxin <-> Water + L-methionine + Oxidized thioredoxin in the cytosol. L-methionine-S-oxide reductase, reversible (EC 1.8.4.13, 1.8.4.14), encoded by SA21305_RS12610 or SA21305_RS17120.
- O-Acetyl-L-serine + Reduced thioredoxin + thiosulfate(2-) <-> Acetate + L-cysteine + proton + Sulfite + Oxidized thioredoxin in the cytosol. cysteine synthase (Thiosulfate) (EC 2.5.1.47), encoded by SA21305_RS17235 or SA21305_RS10905.
- L-cysteine + Water -> Hydrogen sulfide + Ammonium + Pyruvate in the cytosol. Cysteine Desulfhydrase (EC 4.4.1.1), encoded by SA21305_RS17560 or SA21305_RS06340.
- O-Acetyl-L-serine + Hydrogen sulfide -> Acetate + L-cysteine + proton in the cytosol. cysteine synthase (EC 2.5.1.47), encoded by 904759.3.2591_5.peg or 904759.3.2653_8.peg.
- O-Acetyl-L-homoserine + L-cysteine -> Acetate + L-cystathionine + proton in the cytosol. O-Acetyl-L-homoserine succinate-lyase (adding cysteine) (EC 2.5.1.48), encoded by 904759.3.534.peg.
- 5 Methyltetrahydropteroyltri L glutamate + L-homocysteine -> L-methionine + Tetrahydropteroyltri L glutamate in the cytosol. 5 methyltetrahydropteroyltriglutamate homocysteine S methyltransferase (EC 2.1.1.14), encoded by 904759.3.537_18.peg.
- Acetyl-CoA + L-homoserine <-> O-Acetyl-L-homoserine + Coenzyme A in the cytosol. homoserine O-trans-acetylase (EC 2.3.1.31), encoded by 904759.3.1794.peg.
- Acetyl-CoA + L-serine -> O-Acetyl-L-serine + Coenzyme A in the cytosol. Serine acetyltransferase (EC 2.3.1.30), encoded by 904759.3.1666_1.peg or 904759.3.2551_3.peg.
- L-serine -> Ammonium + Pyruvate in the cytosol. L-Serine Ammonia-Lyase Ec:4.3.1.17, encoded by SA21305_RS04720 and SA21305_RS04725.